Pathway: Metabolic pathways - Rhizobium rosettiformans (part 5 of 9)
KEGG pathway rros01100
Organism: Rhizobium rosettiformans (Prokaryotes > Bacteria > Alphaproteobacteria > Rhizobium)
The steps and any description are KEGG's general ones. This genome's genes are matched to them by orthology.
Only part of this genome's gene assignments is listed here.

Further reactions:
(S)-3-Hydroxyoctanoyl-CoA <=> 3-Oxooctanoyl-CoA. (S)-3-Hydroxyoctanoyl-CoA + NAD+ <=> 3-Oxooctanoyl-CoA + NADH + H+ (R04745, EC 1.1.1.35). Catalysed by 3-hydroxyacyl-CoA dehydrogenase / enoyl-CoA hydratase / 3-hydroxybutyryl-CoA epimerase: D4A92_09185.
Hexanoyl-CoA <=> trans-Hex-2-enoyl-CoA. Hexanoyl-CoA + FAD <=> trans-Hex-2-enoyl-CoA + FADH2 (R04751, EC 1.3.8.1). Catalysed by butyryl-CoA dehydrogenase: D4A92_03135.
trans-Hex-2-enoyl-CoA <=> (S)-Hydroxyhexanoyl-CoA. (S)-Hydroxyhexanoyl-CoA <=> trans-Hex-2-enoyl-CoA + H2O (R04749, EC 4.2.1.17). Catalysed by enoyl-CoA hydratase: D4A92_08480; 3-hydroxyacyl-CoA dehydrogenase / enoyl-CoA hydratase / 3-hydroxybutyryl-CoA epimerase: D4A92_09185.
(S)-Hydroxyhexanoyl-CoA <=> 3-Oxohexanoyl-CoA. (S)-Hydroxyhexanoyl-CoA + NAD+ <=> 3-Oxohexanoyl-CoA + NADH + H+ (R04748, EC 1.1.1.35). Catalysed by 3-hydroxyacyl-CoA dehydrogenase / enoyl-CoA hydratase / 3-hydroxybutyryl-CoA epimerase: D4A92_09185.
3-Oxohexanoyl-CoA <=> Butanoyl-CoA + Acetyl-CoA. Acetyl-CoA + Butanoyl-CoA <=> CoA + 3-Oxohexanoyl-CoA (R01177, EC 2.3.1.9). Catalysed by acetyl-CoA C-acetyltransferase: D4A92_03140, D4A92_05040, D4A92_09180.
Butanoyl-CoA <=> Crotonoyl-CoA. Butanoyl-CoA + FAD <=> FADH2 + Crotonoyl-CoA (R01175, EC 1.3.8.1). Catalysed by butyryl-CoA dehydrogenase: D4A92_03135.
Crotonoyl-CoA <=> (S)-3-Hydroxybutanoyl-CoA. (S)-3-Hydroxybutanoyl-CoA <=> Crotonoyl-CoA + H2O (R03026, EC 4.2.1.17). Catalysed by enoyl-CoA hydratase: D4A92_08480; 3-hydroxyacyl-CoA dehydrogenase / enoyl-CoA hydratase / 3-hydroxybutyryl-CoA epimerase: D4A92_09185.
(S)-3-Hydroxybutanoyl-CoA <=> Acetoacetyl-CoA. (S)-3-Hydroxybutanoyl-CoA + NAD+ <=> Acetoacetyl-CoA + NADH + H+ (R01975, EC 1.1.1.35). Catalysed by 3-hydroxyacyl-CoA dehydrogenase / enoyl-CoA hydratase / 3-hydroxybutyryl-CoA epimerase: D4A92_09185.
Acetoacetyl-CoA <=> Acetyl-CoA. 2 Acetyl-CoA <=> CoA + Acetoacetyl-CoA (R00238, EC 2.3.1.9). Catalysed by acetyl-CoA C-acetyltransferase: D4A92_03140, D4A92_05040, D4A92_09180.
3-Hydroxypropionyl-CoA <=> Propenoyl-CoA. 3-Hydroxypropionyl-CoA <=> Propenoyl-CoA + H2O (R03045, EC 4.2.1.17). Catalysed by enoyl-CoA hydratase: D4A92_08480; 3-hydroxyacyl-CoA dehydrogenase / enoyl-CoA hydratase / 3-hydroxybutyryl-CoA epimerase: D4A92_09185.
Catechol <=> 2-Hydroxymuconate semialdehyde. Catechol + Oxygen <=> 2-Hydroxymuconate semialdehyde (R00816, EC 1.13.11.2). Catalysed by catechol 2,3-dioxygenase: D4A92_11810, D4A92_12590.
4-Methylcatechol <=> 2-Hydroxy-5-methyl-cis,cis-muconic semialdehyde. 4-Methylcatechol + Oxygen <=> 2-Hydroxy-5-methyl-cis,cis-muconic semialdehyde (R05295, EC 1.13.11.2). Catalysed by catechol 2,3-dioxygenase: D4A92_11810, D4A92_12590.
Acetoacetyl-CoA <=> (R)-3-Hydroxybutanoyl-CoA. (R)-3-Hydroxybutanoyl-CoA + NADP+ <=> Acetoacetyl-CoA + NADPH + H+ (R01977, EC 1.1.1.36). Catalysed by acetoacetyl-CoA reductase: D4A92_05035.
(2S)-Ethylmalonyl-CoA <=> (2R)-Ethylmalonyl-CoA (R09979, EC 5.1.99.1). Catalysed by methylmalonyl-CoA/ethylmalonyl-CoA epimerase: mce.
2-Oxoglutarate <=> L-Glutamate. L-Glutamate + NADP+ + H2O <=> 2-Oxoglutarate + Ammonia + NADPH + H+ (R00248, EC 1.4.1.13). Catalysed by glutamate synthase (NADPH) large chain: D4A92_01060; glutamate synthase (NADPH) small chain: D4A92_01045.
D-Erythrose 4-phosphate + Glycerone phosphate <=> Sedoheptulose 1,7-bisphosphate. Sedoheptulose 1,7-bisphosphate <=> Glycerone phosphate + D-Erythrose 4-phosphate (R01829, EC 4.1.2.13). Catalysed by fructose-bisphosphate aldolase, class I: D4A92_00785.
5'-Methylthioadenosine <=> 5-Methylthio-D-ribose. 5'-Methylthioadenosine + H2O <=> Adenine + 5-Methylthio-D-ribose (R01401, EC 3.2.2.9). Catalysed by adenosylhomocysteine nucleosidase: D4A92_08245.
5-Methylthio-D-ribose <=> S-Methyl-5-thio-D-ribose 1-phosphate. ATP + 5-Methylthio-D-ribose <=> ADP + S-Methyl-5-thio-D-ribose 1-phosphate (R04143, EC 2.7.1.100). Catalysed by 5-methylthioribose kinase: D4A92_22300.
5'-Methylthioadenosine <=> S-Methyl-5-thio-D-ribose 1-phosphate. 5'-Methylthioadenosine + Orthophosphate <=> Adenine + S-Methyl-5-thio-D-ribose 1-phosphate (R01402, EC 2.4.2.28). Catalysed by purine-nucleoside/S-methyl-5'-thioadenosine phosphorylase / adenosine deaminase: pgeF.
S-Methyl-5-thio-D-ribose 1-phosphate <=> S-Methyl-5-thio-D-ribulose 1-phosphate (R04420, EC 5.3.1.23). Catalysed by methylthioribose-1-phosphate isomerase: mtnA (D4A92_22305).
4-Methylthio-2-oxobutanoic acid <=> L-Methionine. 4-Methylthio-2-oxobutanoic acid + L-Glutamate <=> L-Methionine + 2-Oxoglutarate (R07396, EC 2.6.1.57). Catalysed by aromatic-amino-acid transaminase: D4A92_09700.
5-Oxopentanoate <=> Glutarate. 5-Oxopentanoate + NAD+ + H2O <=> Glutarate + NADH + H+ (R02401, EC 1.2.1.20). Catalysed by succinate-semialdehyde dehydrogenase / glutarate-semialdehyde dehydrogenase: D4A92_03395.
Glutarate <=> Glutaryl-CoA. Glutarate + Succinyl-CoA <=> Glutaryl-CoA + Succinate (R13035, EC 2.8.3.-). Catalysed by glutaryl-CoA transferase: D4A92_19420.
Glutaryl-CoA <=> Crotonoyl-CoA. Glutaryl-CoA + Electron-transferring flavoprotein <=> Crotonoyl-CoA + Reduced electron-transferring flavoprotein + CO2 (R02488, EC 1.3.8.6). Catalysed by glutaryl-CoA dehydrogenase: D4A92_03585.
D-Lysine <=> 6-Amino-2-oxohexanoate (R13034). Catalysed by D-lysine oxidase: D4A92_10655.
L-Pipecolate <=> (S)-2,3,4,5-Tetrahydropyridine-2-carboxylate. (S)-2,3,4,5-Tetrahydropyridine-2-carboxylate <=> L-Pipecolate (R08414). Catalysed by L-pipecolate oxidase: D4A92_03510.
L-2-Aminoadipate 6-semialdehyde <=> L-2-Aminoadipate (R13037). Catalysed by L-aminoadipate-semialdehyde dehydrogenase: D4A92_03515.
UDP-3-O-(3-hydroxytetradecanoyl)-D-glucosamine <=> UDP-2,3-bis(3-hydroxytetradecanoyl)glucosamine. UDP-3-O-(3-hydroxytetradecanoyl)-D-glucosamine + (3R)-3-Hydroxytetradecanoyl-[acyl-carrier protein] <=> UDP-2,3-bis(3-hydroxytetradecanoyl)glucosamine + Acyl-carrier protein (R04550, EC 2.3.1.191). Catalysed by UDP-3-O-[3-hydroxymyristoyl] glucosamine N-acyltransferase: lpxD (D4A92_16895).
2-Phosphoglycolate <=> Glycolate. 2-Phosphoglycolate + H2O <=> Glycolate + Orthophosphate (R01334, EC 3.1.3.18). Catalysed by phosphoglycolate phosphatase: D4A92_11550, D4A92_16505, D4A92_18605.
Glycolate + Oxygen <=> Glyoxylate + Hydrogen peroxide (R00475, EC 1.1.3.15). Catalysed by glycolate dehydrogenase FAD-linked subunit: D4A92_11335; glycolate dehydrogenase FAD-binding subunit: D4A92_11340; glycolate dehydrogenase iron-sulfur subunit: D4A92_11350.
Hydroxypyruvate <=> D-Glycerate. D-Glycerate + NADP+ <=> Hydroxypyruvate + NADPH + H+ (R01392, EC 1.1.1.79, 1.1.1.81). Catalysed by glyoxylate/hydroxypyruvate reductase: D4A92_07385.
Demethylmenaquinol <=> Menaquinol. Demethylmenaquinol + S-Adenosyl-L-methionine <=> Menaquinol + S-Adenosyl-L-homocysteine (R09736, EC 2.1.1.163). Catalysed by demethylmenaquinone methyltransferase / 2-methoxy-6-polyprenyl-1,4-benzoquinol methylase: ubiE.
UDP-glucose <=> UDP-glucuronate. UDP-glucose + H2O + 2 NAD+ <=> UDP-glucuronate + 2 NADH + 2 H+ (R00286, EC 1.1.1.22). Catalysed by UDPglucose 6-dehydrogenase: D4A92_15080, D4A92_22690.
Xylitol <=> D-Xylulose. Xylitol + NAD+ <=> D-Xylulose + NADH + H+ (R01896, EC 1.1.1.9). Catalysed by D-xylulose reductase: D4A92_22545.
D-Xylulose <=> D-Xylulose 5-phosphate. ATP + D-Xylulose <=> ADP + D-Xylulose 5-phosphate (R01639, EC 2.7.1.17). Catalysed by xylulokinase: xylB (D4A92_01500).
trans-Cinnamate <=> cis-3-(3-Carboxyethenyl)-3,5-cyclohexadiene-1,2-diol. trans-Cinnamate + Oxygen + NADH + H+ <=> cis-3-(3-Carboxyethenyl)-3,5-cyclohexadiene-1,2-diol + NAD+ (R06783, EC 1.14.12.19). Catalysed by 3-phenylpropionate/trans-cinnamate dioxygenase ferredoxin reductase component: D4A92_14025, D4A92_23740; 3-phenylpropionate/trans-cinnamate dioxygenase ferredoxin component: D4A92_23745.
5-Carboxy-2-pentenoyl-CoA <=> (3S)-3-Hydroxyadipyl-CoA. 5-Carboxy-2-pentenoyl-CoA + H2O <=> (3S)-3-Hydroxyadipyl-CoA (R06942, EC 4.2.1.17). Catalysed by enoyl-CoA hydratase: D4A92_08480; 3-hydroxyacyl-CoA dehydrogenase / enoyl-CoA hydratase / 3-hydroxybutyryl-CoA epimerase: D4A92_09185.
(3S)-3-Hydroxyadipyl-CoA <=> 3-Oxoadipyl-CoA. (3S)-3-Hydroxyadipyl-CoA + NAD+ <=> 3-Oxoadipyl-CoA + NADH + H+ (R06941, EC 1.1.1.157, 1.1.1.35). Catalysed by 3-hydroxybutyryl-CoA dehydrogenase: D4A92_04270; 3-hydroxyacyl-CoA dehydrogenase / enoyl-CoA hydratase / 3-hydroxybutyryl-CoA epimerase: D4A92_09185.
Coproporphyrin III <=> Fe-coproporphyrin III. Fe-coproporphyrin III + 2 H+ <=> Coproporphyrin III + Fe2+ (R11329, EC 4.99.1.9). Catalysed by protoporphyrin/coproporphyrin ferrochelatase: D4A92_00995.
Oxaloacetate <=> Phosphoenolpyruvate. ATP + Oxaloacetate <=> ADP + Phosphoenolpyruvate + CO2 (R00341, EC 4.1.1.49). Catalysed by phosphoenolpyruvate carboxykinase (ATP): D4A92_06165.
L-Galactose <=> L-Galactono-1,4-lactone. L-Galactose + NAD+ <=> L-Galactono-1,4-lactone + NADH + H+ (R07675, EC 1.1.1.122). Catalysed by D-threo-aldose 1-dehydrogenase: D4A92_05205.
Oxaloacetate <=> L-Aspartate. L-Aspartate + 2-Oxoglutarate <=> Oxaloacetate + L-Glutamate (R00355, EC 2.6.1.1). Catalysed by aspartate aminotransferase: D4A92_20180.
Glycine <=> 5-Aminolevulinate. Succinyl-CoA + Glycine <=> 5-Aminolevulinate + CoA + CO2 (R00830, EC 2.3.1.37). Catalysed by 5-aminolevulinate synthase: hemA (D4A92_02685), hemA (D4A92_04555).
Sirohydrochlorin <=> Siroheme. Siroheme + 2 H+ <=> Fe2+ + Sirohydrochlorin (R02864, EC 4.99.1.4). Catalysed by uroporphyrin-III C-methyltransferase / precorrin-2 dehydrogenase / sirohydrochlorin ferrochelatase: D4A92_06715, cobA.
Anthraniloyl-CoA <=> 2-Methylquinolin-4-ol. Anthraniloyl-CoA + 2 Malonyl-CoA <=> 2-Methylquinolin-4-ol + 3 CO2 + 3 CoA (R12049, EC 2.3.1.-). Catalysed by acyl carrier protein: D4A92_14450.
Indoleglycerol phosphate <=> Indole. Indoleglycerol phosphate <=> Indole + D-Glyceraldehyde 3-phosphate (R02340, EC 4.2.1.20). Catalysed by tryptophan synthase alpha chain: D4A92_06090; tryptophan synthase beta chain: trpB.
7-Cyano-7-carbaguanine <=> 7-Aminomethyl-7-carbaguanine. 7-Aminomethyl-7-carbaguanine + 2 NADP+ <=> 7-Cyano-7-carbaguanine + 2 NADPH + 2 H+ (R07605, EC 1.7.1.13). Catalysed by 7-cyano-7-deazaguanine reductase: queF (D4A92_20720).
Acetate <=> Acetyl-CoA. ATP + Acetate + CoA <=> AMP + Diphosphate + Acetyl-CoA (R00235, EC 6.2.1.1). Catalysed by acetyl-CoA synthetase: D4A92_04195, acs (D4A92_05925).
L-Gulonate <=> L-Gulono-1,4-lactone. L-Gulono-1,4-lactone + H2O <=> L-Gulonate (R02933, EC 3.1.1.17). Catalysed by gluconolactonase: D4A92_09745, D4A92_23265.
5,10-Methylenetetrahydrofolate <=> 5-Methyltetrahydrofolate. 5-Methyltetrahydrofolate + NAD+ <=> 5,10-Methylenetetrahydrofolate + NADH + H+ (R07168, EC 1.5.1.54). Catalysed by methylenetetrahydrofolate reductase (NADH): D4A92_17655, metF (D4A92_19395).
5-Aminopentanal <=> 5-Aminopentanoate. 5-Aminopentanal + NAD+ + H2O <=> 5-Aminopentanoate + NADH + H+ (R12215, EC 1.2.1.19). Catalysed by aminobutyraldehyde dehydrogenase: D4A92_01600.
Thiamin monophosphate <=> Thiamine. Thiamin monophosphate + H2O <=> Thiamine + Orthophosphate (R02135, EC 3.1.3.100). Catalysed by ribosome biogenesis GTPase / thiamine phosphate phosphatase: rsgA (D4A92_08100).
Thiamine <=> Thiamin diphosphate. ATP + Thiamine <=> AMP + Thiamin diphosphate (R00619, EC 2.7.6.2). Catalysed by thiamine pyrophosphokinase: D4A92_05465.
2-trans,6-trans-Farnesal <=> Farnesoic acid. 2-trans,6-trans-Farnesal + NAD+ + H2O <=> Farnesoic acid + NADH + H+ (R08146, EC 1.2.1.3). Catalysed by aldehyde dehydrogenase (NAD+): D4A92_00160, D4A92_06675.
L-Threonine <=> 2-Oxobutanoate. L-Threonine <=> 2-Oxobutanoate + Ammonia (R00996, EC 4.3.1.19). Catalysed by threonine dehydratase: ilvA; L-serine/L-threonine ammonia-lyase: D4A92_05515.
(Gal)1 (GlcNAc)2 (S)1 <=> (Gal)1 (GlcNAc)1 (S)1. G13074 + H2O <=> G01391 + N-Acetyl-D-glucosamine (R07809, EC 3.2.1.52). Catalysed by hexosaminidase: D4A92_02315.
(Gal)1 (GlcNAc)2 (S)2 <=> (Gal)1 (GlcNAc)1 (S)1. G13073 + H2O <=> G01391 + N-Acetyl-D-glucosamine 6-sulfate (R07810, EC 3.2.1.52). Catalysed by hexosaminidase: D4A92_02315.
S-Adenosyl-L-homocysteine <=> S-Ribosyl-L-homocysteine. S-Adenosyl-L-homocysteine + H2O <=> S-Ribosyl-L-homocysteine + Adenine (R00194, EC 3.2.2.9). Catalysed by adenosylhomocysteine nucleosidase: D4A92_08245.
Ammonia <=> L-Glutamine. ATP + L-Glutamate + Ammonia <=> ADP + Orthophosphate + L-Glutamine (R00253, EC 6.3.1.2). Catalysed by glutamine synthetase: glnT (D4A92_02875), D4A92_10465, D4A92_10650, D4A92_13945, glnA (D4A92_17460), D4A92_19480, D4A92_21090.
Very-long-chain acyl-CoA <=> Very-long-chain alpha-carboxyacyl-CoA. ATP + Very-long-chain acyl-CoA + HCO3- <=> ADP + Orthophosphate + Very-long-chain alpha-carboxyacyl-CoA (R13256, EC 6.4.1.-). Catalysed by acetyl-CoA/propionyl-CoA/long-chain acyl-CoA carboxylase, biotin carboxylase, biotin carboxyl carrier protein: D4A92_09965.
(2R)-3-Sulfolactate <=> 3-Sulfopyruvate. (2R)-3-Sulfolactate + NAD+ <=> 3-Sulfopyruvate + NADH + H+ (R07136, EC 1.1.1.37). Catalysed by malate dehydrogenase: mdh.
Propanoyl-CoA <=> Propenoyl-CoA. Electron-transferring flavoprotein + Propanoyl-CoA <=> Reduced electron-transferring flavoprotein + Propenoyl-CoA (R04432, EC 1.3.8.1). Catalysed by butyryl-CoA dehydrogenase: D4A92_03135.
3-Oxopropanoate <=> Acetyl-CoA. 3-Oxopropanoate + CoA + NAD+ <=> Acetyl-CoA + CO2 + NADH + H+ (R00705, EC 1.2.1.18, 1.2.1.27). Catalysed by malonate-semialdehyde dehydrogenase (acetylating) / methylmalonate-semialdehyde dehydrogenase: mmsA (D4A92_10600).
3-Oxopropanoate <=> Acetyl-CoA. 3-Oxopropanoate + CoA + NADP+ <=> Acetyl-CoA + CO2 + NADPH + H+ (R00706, EC 1.2.1.18). Catalysed by malonate-semialdehyde dehydrogenase (acetylating) / methylmalonate-semialdehyde dehydrogenase: mmsA.
Trimethylamine <=> 2-(Methylthio)ethanesulfonate. Trimethylamine + Coenzyme M <=> 2-(Methylthio)ethanesulfonate + Dimethylamine (R09124, EC 2.1.1.250). Catalysed by trimethylamine---corrinoid protein Co-methyltransferase: D4A92_11585, D4A92_17610, D4A92_21150.
D-Tagaturonate <=> D-Altronate. D-Altronate + NAD+ <=> D-Tagaturonate + NADH + H+ (R02555, EC 1.1.1.58). Catalysed by tagaturonate reductase: D4A92_05190.
Acetoacetate <=> (R)-3-Hydroxybutanoate. (R)-3-Hydroxybutanoate + NAD+ <=> Acetoacetate + NADH + H+ (R01361, EC 1.1.1.30). Catalysed by 3-hydroxybutyrate dehydrogenase: D4A92_21000.
3-Aminopropanal <=> beta-Alanine. 3-Aminopropanal + NAD+ + H2O <=> beta-Alanine + NADH + H+ (R00904, EC 1.2.1.3). Catalysed by aldehyde dehydrogenase (NAD+): D4A92_00160, D4A92_06675.
dTDP-glucose <=> dTDP-4-oxo-6-deoxy-D-glucose. dTDP-glucose <=> dTDP-4-oxo-6-deoxy-D-glucose + H2O (R06513, EC 4.2.1.46). Catalysed by dTDP-glucose 4,6-dehydratase: D4A92_03435.
gamma-Carotene <=> 1'-Hydroxy-gamma-carotene. gamma-Carotene + H2O <=> 1'-Hydroxy-gamma-carotene (R07516, EC 4.2.1.131). Catalysed by carotenoid 1,2-hydratase: D4A92_02610.
1D-myo-Inositol 3-phosphate <=> myo-Inositol. 1D-myo-Inositol 3-phosphate + H2O <=> myo-Inositol + Orthophosphate (R01187, EC 3.1.3.25). Catalysed by myo-inositol-1(or 4)-monophosphatase: D4A92_00845, D4A92_10770, D4A92_10990, D4A92_11535.
Agmatine <=> Putrescine. Agmatine + H2O <=> Putrescine + Urea (R01157, EC 3.5.3.11). Catalysed by agmatinase: speB (D4A92_14960).
N4-Acetylaminobutanal <=> 4-Acetamidobutanoate. N4-Acetylaminobutanal + NAD+ + H2O <=> 4-Acetamidobutanoate + NADH + H+ (R05050, EC 1.2.1.3). Catalysed by aldehyde dehydrogenase (NAD+): D4A92_00160, D4A92_06675.
gamma-L-Glutamylputrescine <=> gamma-Glutamyl-gamma-aminobutyraldehyde. gamma-L-Glutamylputrescine + H2O + Oxygen <=> gamma-Glutamyl-gamma-aminobutyraldehyde + Ammonia + Hydrogen peroxide (R07415, EC 1.4.3.-). Catalysed by gamma-glutamylputrescine oxidase: D4A92_10460, D4A92_10645.
D-Arabinose 5-phosphate <=> 3-Deoxy-D-manno-octulosonate 8-phosphate. 3-Deoxy-D-manno-octulosonate 8-phosphate + Orthophosphate <=> Phosphoenolpyruvate + D-Arabinose 5-phosphate + H2O (R03254, EC 2.5.1.55). Catalysed by 2-dehydro-3-deoxyphosphooctonate aldolase (KDO 8-P synthase): D4A92_17135.
Sulfate <=> Adenylyl sulfate. ATP + Sulfate <=> Diphosphate + Adenylyl sulfate (R00529, EC 2.7.7.4). Catalysed by sulfate adenylyltransferase subunit 1: cysN (D4A92_12735); sulfate adenylyltransferase subunit 2: cysD (D4A92_12740).
3'-Phosphoadenylyl sulfate <=> Sulfite. Thioredoxin + 3'-Phosphoadenylyl sulfate <=> Thioredoxin disulfide + Sulfite + Adenosine 3',5'-bisphosphate (R02021, EC 1.8.4.8). Catalysed by phosphoadenosine phosphosulfate reductase: D4A92_12745.
Sulfite <=> Hydrogen sulfide. Hydrogen sulfide + 3 NADP+ + 3 H2O <=> Sulfite + 3 NADPH + 3 H+ (R00858, EC 1.8.1.2). Catalysed by sulfite reductase (NADPH) hemoprotein beta-component: D4A92_17290.
D-Galactose <=> alpha-D-Galactose (R10619, EC 5.1.3.3). Catalysed by aldose 1-epimerase: D4A92_05550.
2-Oxo-2,3-dihydrofuran-5-acetate <=> 3-Oxoadipate. 2-Oxo-2,3-dihydrofuran-5-acetate + H2O <=> 3-Oxoadipate (R02991, EC 3.1.1.24). Catalysed by 3-oxoadipate enol-lactonase: pcaD (D4A92_02260), pcaD (D4A92_07320).
1-Acyl-sn-glycerol 3-phosphate <=> Phosphatidate. Phosphatidate + CoA <=> 1-Acyl-sn-glycerol 3-phosphate + Acyl-CoA (R02241, EC 2.3.1.51). Catalysed by 1-acyl-sn-glycerol-3-phosphate acyltransferase: D4A92_04350.
(S)-1-Pyrroline-5-carboxylate <=> L-Proline. L-Proline + NAD+ <=> (S)-1-Pyrroline-5-carboxylate + NADH + H+ (R01248, EC 1.5.1.2). Catalysed by pyrroline-5-carboxylate reductase: D4A92_20230.
3-(Methylthio)propanoyl-CoA <=> 3-(Methylthio)acryloyl-CoA. 3-(Methylthio)propanoyl-CoA + Acceptor <=> 3-(Methylthio)acryloyl-CoA + Reduced acceptor (R11130, EC 1.3.99.41). Catalysed by 3-(methylsulfanyl)propanoyl-CoA dehydrogenase: D4A92_09175, D4A92_11985.
Digalacturonate <=> D-Galacturonate. Digalacturonate + H2O <=> 2 D-Galacturonate (R07413, EC 3.2.1.67). Catalysed by galacturan 1,4-alpha-galacturonidase: D4A92_02170.
L-Arogenate <=> L-Phenylalanine. L-Arogenate <=> L-Phenylalanine + H2O + CO2 (R00691, EC 4.2.1.51). Catalysed by prephenate dehydratase: D4A92_07210.
N-Acetyl-D-glucosamine <=> N-Acetyl-D-glucosamine 6-phosphate. ATP + N-Acetyl-D-glucosamine <=> ADP + N-Acetyl-D-glucosamine 6-phosphate (R01201, EC 2.7.1.59). Catalysed by N-acetylglucosamine kinase: D4A92_02405.
N-Acylsphingosine <=> Glucosylceramide. UDP-glucose + N-Acylsphingosine <=> UDP + Glucosylceramide (R01497, EC 2.4.1.80). Catalysed by ceramide glucosyltransferase: D4A92_00185.
Hexadecanoic acid <=> Palmitoyl-CoA. ATP + Hexadecanoic acid + CoA <=> AMP + Palmitoyl-CoA + Diphosphate (R01280, EC 6.2.1.3). Catalysed by long-chain-fatty-acid---CoA ligase: D4A92_08955, D4A92_21220.
Ubiquinone + NADH + H+ => Ubiquinol + NAD+. Ubiquinone + NADH + H+ + 4 H+ <=> Ubiquinol + NAD+ + 4 H+ (R11945, EC 7.1.1.2). Catalysed by NADH-quinone oxidoreductase subunit A: D4A92_15120; NADH-quinone oxidoreductase subunit B: D4A92_15125; NADH-quinone oxidoreductase subunit C: D4A92_15130; NADH-quinone oxidoreductase subunit D: D4A92_15135; NADH-quinone oxidoreductase subunit E: nuoE (D4A92_15145), D4A92_15155; NADH-quinone oxidoreductase subunit F: nuoF (D4A92_15150); NADH-quinone oxidoreductase subunit G: D4A92_15160; NADH-quinone oxidoreductase subunit H: nuoH (D4A92_15165); NADH-quinone oxidoreductase subunit I: nuoI (D4A92_15170); NADH-quinone oxidoreductase subunit J: D4A92_15175; NADH-quinone oxidoreductase subunit K: nuoK (D4A92_15180); NADH-quinone oxidoreductase subunit L: D4A92_15185; NADH-quinone oxidoreductase subunit M: D4A92_15190; NADH-quinone oxidoreductase subunit N: nuoN (D4A92_15195).
D-Ribose 5-phosphate <=> 5-Phospho-alpha-D-ribose 1-diphosphate. ATP + D-Ribose 5-phosphate <=> AMP + 5-Phospho-alpha-D-ribose 1-diphosphate (R01049, EC 2.7.6.1). Catalysed by ribose-phosphate pyrophosphokinase: D4A92_20270, D4A92_24145.
2-Oxoadipate <=> Glutaryl-CoA. 2-Oxoadipate + CoA + NAD+ <=> Glutaryl-CoA + CO2 + NADH + H+ (R01933, EC 1.2.1.-). Catalysed by dihydrolipoyl dehydrogenase: lpdA, D4A92_04735; 2-oxoglutarate dehydrogenase E2 component (dihydrolipoamide succinyltransferase): odhB.
3-Dehydroshikimate <=> 3,4-Dihydroxybenzoate. 3-Dehydroshikimate <=> 3,4-Dihydroxybenzoate + H2O (R01627, EC 4.2.1.118). Catalysed by 3-dehydroshikimate dehydratase: D4A92_07710, D4A92_21715.
Malonyl-[acyl-carrier protein] + Hexadecanoyl-[acp] <=> 3-Oxostearoyl-[acp]. Hexadecanoyl-[acp] + Malonyl-[acyl-carrier protein] <=> 3-Oxostearoyl-[acp] + Acyl-carrier protein + CO2 (R07762, EC 2.3.1.179, 2.3.1.41). Catalysed by 3-oxoacyl-[acyl-carrier-protein] synthase I: D4A92_07095; 3-oxoacyl-[acyl-carrier-protein] synthase II: fabF, D4A92_18055, D4A92_18060.
3-Oxostearoyl-[acp] <=> (3R)-3-Hydroxyoctadecanoyl-[acyl-carrier protein]. 3-Oxostearoyl-[acp] + NADPH + H+ <=> (3R)-3-Hydroxyoctadecanoyl-[acyl-carrier protein] + NADP+ (R07763, EC 1.1.1.100). Catalysed by 3-oxoacyl-[acyl-carrier protein] reductase: D4A92_13865, D4A92_13965, fabG, D4A92_18185.
(3R)-3-Hydroxyoctadecanoyl-[acyl-carrier protein] <=> (2E)-Octadecenoyl-[acp]. (3R)-3-Hydroxyoctadecanoyl-[acyl-carrier protein] <=> (2E)-Octadecenoyl-[acp] + H2O (R07764, EC 2.3.1.-, 4.2.1.-). Catalysed by 3-hydroxyacyl-[acyl-carrier-protein] dehydratase: fabZ, D4A92_18065.
(2E)-Octadecenoyl-[acp] <=> Octadecanoyl-[acyl-carrier protein]. (2E)-Octadecenoyl-[acp] + NADH + H+ <=> Octadecanoyl-[acyl-carrier protein] + NAD+ (R07765, EC 1.3.1.9). Catalysed by enoyl-[acyl-carrier protein] reductase I: fabI.
Retinol <=> Retinal. Retinol + NAD+ <=> Retinal + NADH + H+ (R02124, EC 1.1.1.1). Catalysed by alcohol dehydrogenase: D4A92_18050, D4A92_19530; S-(hydroxymethyl)glutathione dehydrogenase / alcohol dehydrogenase: D4A92_17900; alcohol dehydrogenase, propanol-preferring: D4A92_19530, adhP (D4A92_11230).
CoA <=> Acyl-carrier protein. CoA + Apo-[acyl-carrier protein] <=> Adenosine 3',5'-bisphosphate + Acyl-carrier protein (R01625, EC 2.7.8.7). Catalysed by holo-[acyl-carrier protein] synthase: D4A92_14135, acpS (D4A92_24880).
Pantetheine 4'-phosphate <=> Dephospho-CoA. Dephospho-CoA + H2O <=> Pantetheine 4'-phosphate + AMP (R03036, EC 3.6.1.9). Catalysed by nucleoside triphosphate diphosphatase: D4A92_17270.
Acetyl-CoA <=> Malonyl-CoA. Malonyl-CoA <=> Acetyl-CoA + CO2 (R00233, EC 4.1.1.9). Catalysed by malonyl-CoA decarboxylase: D4A92_22150.
Acetoacetyl-CoA <=> Acetoacetate. Succinyl-CoA + Acetoacetate <=> Succinate + Acetoacetyl-CoA (R00410, EC 2.8.3.5). Catalysed by 3-oxoacid CoA-transferase subunit A: D4A92_21950; 3-oxoacid CoA-transferase subunit B: D4A92_21955.
Acetoacetyl-CoA <=> Acetoacetate. ATP + Acetoacetate + CoA <=> AMP + Diphosphate + Acetoacetyl-CoA (R01357, EC 6.2.1.16). Catalysed by acetoacetyl-CoA synthetase: D4A92_10540.
Acetoacetyl-CoA <=> (S)-3-Hydroxybutanoyl-CoA. (S)-3-Hydroxybutanoyl-CoA + NADP+ <=> Acetoacetyl-CoA + NADPH + H+ (R01976, EC 1.1.1.157). Catalysed by 3-hydroxybutyryl-CoA dehydrogenase: D4A92_04270.
(S)-3-Hydroxybutanoyl-CoA <=> (R)-3-Hydroxybutanoyl-CoA (R03276, EC 5.1.2.3). Catalysed by 3-hydroxyacyl-CoA dehydrogenase / enoyl-CoA hydratase / 3-hydroxybutyryl-CoA epimerase: D4A92_09185.
(R)-3-Hydroxybutanoyl-CoA <=> Poly-beta-hydroxybutyrate. n (R)-3-Hydroxybutanoyl-CoA <=> Poly-beta-hydroxybutyrate + n CoA (R04254, EC 2.3.1.304). Catalysed by poly[(R)-3-hydroxyalkanoate] polymerase subunit PhaC: phaC (D4A92_16660).
Poly-beta-hydroxybutyrate <=> (R)-3-((R)-3-Hydroxybutanoyloxy)butanoate. Poly-beta-hydroxybutyrate + H2O <=> Poly[(R)-3-hydroxybutanoate]x + (R)-3-((R)-3-Hydroxybutanoyloxy)butanoate (R05118, EC 3.1.1.75). Catalysed by poly(3-hydroxybutyrate) depolymerase: phaZ (D4A92_06065).
3-Oxopropanoate <=> beta-Alanine. L-Alanine + 3-Oxopropanoate <=> Pyruvate + beta-Alanine (R00907, EC 2.6.1.18). Catalysed by beta-alanine--pyruvate transaminase: D4A92_20860.
3-Oxopropanoate <=> beta-Alanine. beta-Alanine + 2-Oxoglutarate <=> 3-Oxopropanoate + L-Glutamate (R00908, EC 2.6.1.19). Catalysed by 4-aminobutyrate aminotransferase: D4A92_03390.
Propanoyl-CoA <=> Propanoyl phosphate. Propanoyl-CoA + Orthophosphate <=> Propanoyl phosphate + CoA (R00921, EC 2.3.1.8). Catalysed by phosphate acetyltransferase: D4A92_01700.
Methylmalonate <=> (R)-Methylmalonyl-CoA. Methylmalonate + CoA + ATP <=> (R)-Methylmalonyl-CoA + AMP + Diphosphate (R03383, EC 6.2.1.-). Catalysed by malonyl-CoA/methylmalonyl-CoA synthetase: D4A92_22145.
Propanoyl-CoA <=> Enzyme N6-(S-propyldihydrolipoyl)lysine. Propanoyl-CoA + Enzyme N6-(dihydrolipoyl)lysine <=> CoA + Enzyme N6-(S-propyldihydrolipoyl)lysine (R10998, EC 2.3.1.168). Catalysed by 2-oxoisovalerate dehydrogenase E2 component (dihydrolipoyl transacylase): D4A92_03165.
2-Chloro-3-oxoadipate <=> 2,5-Dichloro-4-oxohex-2-enedioate. 2,5-Dichloro-4-oxohex-2-enedioate + 2 NADH + 2 H+ <=> 2-Chloro-3-oxoadipate + Hydrochloric acid + 2 NAD+ (R06848, EC 1.3.1.32). Catalysed by maleylacetate reductase: D4A92_03035.
2,5-Dichloro-4-oxohex-2-enedioate <=> 2,5-Dichloro-carboxymethylenebut-2-en-4-olide. 2,5-Dichloro-carboxymethylenebut-2-en-4-olide + H2O <=> 2,5-Dichloro-4-oxohex-2-enedioate (R06835, EC 3.1.1.45). Catalysed by carboxymethylenebutenolidase: D4A92_11225.
L-Glutamate <=> L-Glutamine. L-Glutamine + H2O <=> L-Glutamate + Ammonia (R00256, EC 3.5.1.2, 6.3.5.5). Catalysed by glutaminase: D4A92_18330; carbamoyl-phosphate synthase large subunit: D4A92_20065; carbamoyl-phosphate synthase small subunit: D4A92_20020; phosphoribosylformylglycinamidine synthase subunit PurQ / glutaminase: purQ.
L-Glutamate <=> D-Glutamate (R00260, EC 5.1.1.3). Catalysed by glutamate racemase: D4A92_18370.
2-Oxoglutarate <=> L-Glutamate. 2 L-Glutamate + NADP+ <=> L-Glutamine + 2-Oxoglutarate + NADPH + H+ (R00114, EC 1.4.1.13). Catalysed by glutamate synthase (NADPH) large chain: D4A92_01060; glutamate synthase (NADPH) small chain: D4A92_01045.
L-Glutamate <=> (S)-1-Pyrroline-5-carboxylate. (S)-1-Pyrroline-5-carboxylate + NAD+ + 2 H2O <=> L-Glutamate + NADH + H+ (R00707, EC 1.2.1.88). Catalysed by RHH-type transcriptional regulator, proline utilization regulon repressor / proline dehydrogenase / delta 1-pyrroline-5-carboxylate dehydrogenase: putA.
2-Oxoglutarate <=> L-Glutamate. L-Glutamate + NAD+ + H2O <=> 2-Oxoglutarate + Ammonia + NADH + H+ (R00243, EC 1.4.1.2). Catalysed by glutamate dehydrogenase: D4A92_05880.
Glyoxylate <=> Glycolate. Glycolate + NADP+ <=> Glyoxylate + NADPH + H+ (R00465, EC 1.1.1.79). Catalysed by glyoxylate/hydroxypyruvate reductase: D4A92_07385.
(4R)-4-Hydroxy-2-oxoglutarate <=> L-erythro-4-Hydroxyglutamate. L-erythro-4-Hydroxyglutamate + 2-Oxoglutarate <=> (4R)-4-Hydroxy-2-oxoglutarate + L-Glutamate (R05052, EC 2.6.1.1). Catalysed by aspartate aminotransferase: D4A92_20180.
L-erythro-4-Hydroxyglutamate <=> L-1-Pyrroline-3-hydroxy-5-carboxylate. L-1-Pyrroline-3-hydroxy-5-carboxylate + NAD+ + 2 H2O <=> L-erythro-4-Hydroxyglutamate + NADH + H+ (R04444, EC 1.2.1.88). Catalysed by RHH-type transcriptional regulator, proline utilization regulon repressor / proline dehydrogenase / delta 1-pyrroline-5-carboxylate dehydrogenase: putA.
L-erythro-4-Hydroxyglutamate <=> L-1-Pyrroline-3-hydroxy-5-carboxylate. L-1-Pyrroline-3-hydroxy-5-carboxylate + NADP+ + 2 H2O <=> L-erythro-4-Hydroxyglutamate + NADPH + H+ (R04445, EC 1.2.1.88). Catalysed by RHH-type transcriptional regulator, proline utilization regulon repressor / proline dehydrogenase / delta 1-pyrroline-5-carboxylate dehydrogenase: putA.
L-erythro-4-Hydroxyglutamate <=> L-4-Hydroxyglutamate semialdehyde. L-erythro-4-Hydroxyglutamate + NADH + H+ <=> L-4-Hydroxyglutamate semialdehyde + NAD+ + H2O (R05051, EC 1.2.1.88). Catalysed by RHH-type transcriptional regulator, proline utilization regulon repressor / proline dehydrogenase / delta 1-pyrroline-5-carboxylate dehydrogenase: putA.
(4R)-4-Hydroxy-2-oxoglutarate <=> L-erythro-4-Hydroxyglutamate. D-Aspartate + (4R)-4-Hydroxy-2-oxoglutarate <=> Oxaloacetate + L-erythro-4-Hydroxyglutamate (R05053, EC 2.6.1.21). Catalysed by D-alanine transaminase: D4A92_17240.
Glyoxylate <=> Glycolate. Glycolate + Acceptor <=> Glyoxylate + Reduced acceptor (R00476, EC 1.1.99.14). Catalysed by glycolate dehydrogenase FAD-linked subunit: D4A92_11335; glycolate dehydrogenase FAD-binding subunit: D4A92_11340; glycolate dehydrogenase iron-sulfur subunit: D4A92_11350.
Glycolaldehyde <=> Glycolate. Glycolaldehyde + NAD+ + H2O <=> Glycolate + NADH + H+ (R01333, EC 1.2.1.21). Catalysed by lactaldehyde dehydrogenase / glycolaldehyde dehydrogenase: D4A92_04660.
Pyridoxine <=> Pyridoxine phosphate. ATP + Pyridoxine <=> ADP + Pyridoxine phosphate (R01909, EC 2.7.1.35). Catalysed by pyridoxine kinase: pdxY (D4A92_05875).
Glycine <=> L-2-Amino-3-oxobutanoic acid. Acetyl-CoA + Glycine <=> CoA + L-2-Amino-3-oxobutanoic acid (R00371, EC 2.3.1.29). Catalysed by glycine C-acetyltransferase: D4A92_07985.
Glycine <=> L-Threonine. L-Threonine <=> Glycine + Acetaldehyde (R00751, EC 4.1.2.48). Catalysed by threonine aldolase: D4A92_01065.
L-Threonine <=> L-2-Amino-3-oxobutanoic acid. L-Threonine + NAD+ <=> L-2-Amino-3-oxobutanoic acid + NADH + H+ (R01465, EC 1.1.1.103). Catalysed by threonine 3-dehydrogenase: D4A92_07980.
Ammonia <=> Carbamoyl phosphate. ATP + Ammonia + HCO3- <=> ADP + Carbamoyl phosphate + H2O (R00150, EC 2.7.2.2). Catalysed by carbamate kinase: arcC (D4A92_24125).
L-Aspartate <=> D-Aspartate (R00491, EC 5.1.1.13). Catalysed by aspartate racemase: D4A92_18910.
Pyruvate <=> (S)-Lactate. (S)-Lactate + 2 Ferricytochrome c <=> Pyruvate + 2 Ferrocytochrome c + 2 H+ (R00196, EC 1.1.2.3). Catalysed by L-lactate dehydrogenase (cytochrome): D4A92_21060.
Acetate <=> Acetyl adenylate. ATP + Acetate <=> Diphosphate + Acetyl adenylate (R00316, EC 6.2.1.1). Catalysed by acetyl-CoA synthetase: D4A92_04195, acs.
Acetyl adenylate <=> Acetyl-CoA. Acetyl adenylate + CoA <=> AMP + Acetyl-CoA (R00236, EC 6.2.1.1). Catalysed by acetyl-CoA synthetase: D4A92_04195, acs.
Acetaldehyde <=> Acetate. Acetaldehyde + NAD+ + H2O <=> Acetate + NADH + H+ (R00710, EC 1.2.1.3). Catalysed by aldehyde dehydrogenase (NAD+): D4A92_00160, D4A92_06675.
Acetaldehyde <=> Acetate. Acetaldehyde + NADP+ + H2O <=> Acetate + NADPH + H+ (R00711, EC 1.2.1.-). Catalysed by aldehyde dehydrogenase: D4A92_20285.
